One subsystem of blankName (SysBioChalmers/Yarrowia_Multifactor), a genome-scale metabolic model of Yarrowia lipolytica CLIB122: 3 reactions and 3 genes.

reaction | equation | compartment | EC | gene rule | PMID
4-aminobutyrate transaminase | 2-oxoglutarate + gamma-aminobutyrate => L-glutamate + succinic semialdehyde | cytoplasm | - | YALI0E18238g | -
succinate-semialdehyde dehydrogenase (NADP) | H2O + NADP(+) + succinic semialdehyde => 2 H+_p+1 + NADPH + succinate | cytoplasm | - | YALI0F26191g | -
glutamate decarboxylase | H+_p+1 + L-glutamate => CO2 + gamma-aminobutyrate | cytoplasm | - | YALI0F08415g | -

Genes: YALI0E18238g, YALI0F08415g, YALI0F26191g

Subsystem: Butanoate metabolism